Lactobacillus brevis BSO 464 (Tjmoutinho/Lactobacillus): Atrazine degradation
Organism: Levilactobacillus brevis BSO 464
4 reactions and 3 genes.
The model file names no subsystems; reactions are grouped by the subsystem or pathway that their identifiers have in BiGG, VMH, KEGG or MetaCyc, so a group may be only a fragment of its pathway.

reaction | equation | compartment | EC | gene rule | PMID
rxn04779_c: rxn04779 | H2O + H+ + Cyromazine ⇌ NH3 + N-Cyclopropylammeline | cytosol | 3.5.4.- | 1334191_._3_._peg_._894 | -
rxn04780_c: rxn04780 | H2O + H+ + N-Cyclopropylammeline ⇌ NH3 + N-Cyclopropylammelide | cytosol | 3.5.4.- | 1334191_._3_._peg_._894 | -
rxn04781_c: rxn04781 | H2O + H+ + N-Cyclopropylammelide ⇌ Cyanuric acid + Cyclopropylamine | cytosol | 3.5.4.- | 1334191_._3_._peg_._894 | -
rxn03849_c: biuret amidohydrolase | H2O + Biuret ⇌ NH3 + Allophanate | cytosol | 3.5.1.84 | 1334191_._3_._peg_._2012 or 1334191_._3_._peg_._909 | -